One subsystem of KEGG-1 (Salb-GEM), a genome-scale metabolic model of Streptomyces albus J1074: 5 reactions and 11 genes.

reaction | equation | compartment | EC | gene rule | PMID
retinol:NAD+ oxidoreductase | NAD+ + Retinol ⇌ NADH + H+ + Retinal | system | 1.1.1.1, 1.1.1.105 | WP_003947267.1 or WP_015508313.1 or WP_015507862.1 or WP_003946788.1 or WP_003949273.1 or WP_015507807.1 or WP_003951372.1 or WP_008405136.1 | -
retinol: NADP+ oxidoreductase | NADP+ + Retinol ⇌ NADPH + H+ + Retinal | system | 1.1.1.300, 1.1.1.- | WP_015506953.1 or WP_015506934.1 or WP_015506866.1 | -
rxn11894 | NADP+ + 9-cis-Retinol ⇌ NADPH + H+ + 9-cis-Retinal | system | 1.1.1.- | WP_015506953.1 or WP_015506934.1 or WP_015506866.1 | -
rxn03415 | Bathorhodopsin → Lumirhodopsin | system | - | - | -
rxn04144 | Lumirhodopsin → Metarhodopsin | system | - | - | -

Genes: WP_003947267.1, WP_015508313.1, WP_015507862.1, WP_003946788.1, WP_003949273.1, WP_015507807.1, WP_003951372.1, WP_008405136.1, WP_015506953.1, WP_015506934.1, WP_015506866.1

Subsystem: Retinol metabolism